One subsystem of SRR9274662.asm1 (Gibbons-Lab/2021_microbiome_course_data), a genome-scale metabolic model of an organism or community that the file does not name: 15 reactions and 19 genes.
The model file names no subsystems; reactions are grouped by the subsystem or pathway that their identifiers have in BiGG, VMH, KEGG or MetaCyc, so a group may be only a fragment of its pathway.

1. Glucose 6-phosphate dehydrogenase, EC 1.1.1.363, 1.1.1.49
   D-Glucose 6-phosphate + NADP+ <=> 6-phospho-D-glucono-1,5-lactone + H+ + NADPH  (cytosol)
   Genes: k141_8_19

2. 6-phosphogluconolactonase, EC 3.1.1.31
   6-phospho-D-glucono-1,5-lactone + H2O => 6-Phospho-D-gluconate + H+  (cytosol)
   Genes: k141_105_134 or k141_105_250 or k141_32_119 or k141_8_19 or k141_8_20

3. 6-phosphogluconate dehydratase, EC 4.2.1.12
   6-Phospho-D-gluconate => 2-Dehydro-3-deoxy-D-gluconate 6-phosphate + H2O  (cytosol)
   Genes: k141_105_9

4. 2-dehydro-3-deoxy-phosphogluconate aldolase, EC 4.1.2.14, 4.1.2.55
   2-Dehydro-3-deoxy-D-gluconate 6-phosphate => Glyceraldehyde 3-phosphate + Pyruvate  (cytosol)

5. Transaldolase, EC 2.2.1.2
   Glyceraldehyde 3-phosphate + Sedoheptulose 7-phosphate <=> D-Erythrose 4-phosphate + D-Fructose 6-phosphate  (cytosol)
   Genes: k141_23_76

6. Sedoheptulose 1,7-bisphosphate D-glyceraldehyde-3-phosphate-lyase, EC 4.1.2.13
   Sedoheptulose 1,7-bisphosphate <=> Dihydroxyacetone phosphate + D-Erythrose 4-phosphate  (cytosol)
   Genes: k141_63_31

7. Transketolase, EC 2.2.1.1
   D-Erythrose 4-phosphate + D-Xylulose 5-phosphate <=> D-Fructose 6-phosphate + Glyceraldehyde 3-phosphate  (cytosol)
   Genes: k141_34_167 or k141_34_168 or k141_63_130 or (k141_34_167 and k141_34_168)

8. Transketolase, EC 2.2.1.1
   Alpha-D-Ribose 5-phosphate + D-Xylulose 5-phosphate <=> Glyceraldehyde 3-phosphate + Sedoheptulose 7-phosphate  (cytosol)
   Genes: k141_34_167 or k141_34_168 or k141_63_130 or (k141_34_167 and k141_34_168)

9. Phosphofructokinase (s7p), EC 2.7.1.11
   ATP + Sedoheptulose 7-phosphate => ADP + H+ + Sedoheptulose 1,7-bisphosphate  (cytosol)
   Genes: k141_105_21 or k141_84_41

10. Sedoheptulose-bisphosphatase, EC 3.1.3.11, 3.1.3.37
   H2O + Sedoheptulose 1,7-bisphosphate => Phosphate + Sedoheptulose 7-phosphate  (cytosol)
   Genes: k141_8_10

11. Phosphogluconate dehydrogenase, EC 1.1.1.351, 1.1.1.44
   6-Phospho-D-gluconate + NADP+ => CO2 + NADPH + D-Ribulose 5-phosphate  (cytosol)
   Genes: k141_8_18

12. Ribulose 5-phosphate 3-epimerase, EC 5.1.3.1
   D-Ribulose 5-phosphate <=> D-Xylulose 5-phosphate  (cytosol)
   Genes: k141_69_35

13. Ribose-5-phosphate isomerase, EC 5.3.1.6
   Alpha-D-Ribose 5-phosphate <=> D-Ribulose 5-phosphate  (cytosol)
   Genes: k141_12_33 or k141_63_129

14. Glucose 6 phosphate isomerase, EC 5.1.3.15, 5.3.1.9
   D-Glucose 6-phosphate <=> Beta D glucose 6 phosphate  (cytosol)
   Genes: k141_19_51

15. Beta-D-Glucose-6-phosphate NADP+ 1-oxoreductase, EC 1.1.1.363, 1.1.1.49
   Beta D glucose 6 phosphate + NADP+ => 6-phospho-D-glucono-1,5-lactone + H+ + NADPH  (cytosol)
   Genes: k141_8_19

Subsystem: Pentose phosphate pathway